Cardiolipin Biosynthesis CL(10:0/14:0/a-15:0/i-17:0) (SMP0177621, PW179313)

Organism: Homo sapiens
Category: Metabolic

Summary:
Cardiolipin (CL) is an important component of the inner mitochondrial membrane where it constitutes about 20% of the total lipid composition. It is essential for the optimal function of numerous enzymes that are involved in mitochondrial energy metabolism (Wikipedia). Cardiolipin biosynthesis occurs mainly in the mitochondria, but there also exists an alternative synthesis route for CDP-diacylglycerol that takes place in the endoplasmic reticulum. This second route may supplement this pathway. All membrane-localized enzymes are coloured dark green in the image. First, dihydroxyacetone phosphate (or glycerone phosphate) from glycolysis is used by the cytosolic enzyme glycerol-3-phosphate dehydrogenase [NAD(+)] to synthesize sn-glycerol 3-phosphate. Second, the mitochondrial outer membrane enzyme glycerol-3-phosphate acyltransferase esterifies an acyl-group to the sn-1 position of sn-glycerol 3-phosphate to form 1-acyl-sn-glycerol 3-phosphate (lysophosphatidic acid or LPA). Third, the enzyme 1-acyl-sn-glycerol-3-phosphate acyltransferase converts LPA into phosphatidic acid (PA or 1,2-diacyl-sn-glycerol 3-phosphate) by esterifying an acyl-group to the sn-2 position of the glycerol backbone. PA is then transferred to the inner mitochondrial membrane to continue cardiolipin synthesis. Fourth, magnesium-dependent phosphatidate cytidylyltransferase catalyzes the conversion of PA into CDP-diacylglycerol. Fifth, CDP-diacylglycerol--glycerol-3-phosphate 3-phosphatidyltransferase synthesizes phosphatidylglycerophosphate (PGP). Sixth, phosphatidylglycerophosphatase and protein-tyrosine phosphatase dephosphorylates PGP to form phosphatidylglycerol (PG). Last, cardiolipin synthase catalyzes the synthesis of cardiolipin by transferring a phosphatidyl group from a second CDP-diacylglycerol to PG. It requires a divalent metal cation cofactor.

Reactions among these elements:
1. Dihydroxyacetone phosphate + NADH => Glycerol 3-phosphate + NAD; catalysed by Glycerol-3-phosphate dehydrogenase [NAD(+)], cytoplasmic (GPD1)
2. Decanoyl-CoA + Glycerol 3-phosphate => Coenzyme A + LysoPA(10:0/0:0); catalysed by Glycerol-3-phosphate acyltransferase (GPAM), glycerol-3-phosphate acyltransferase
3. LysoPA(10:0/0:0) + Tetradecanoyl-CoA  => Coenzyme A + PA(10:0/14:0); catalysed by 1-Acyl-sn-glycerol-3-phosphate acyltransferase epsilon

Proteins:
Glycerol-3-phosphate dehydrogenase [NAD(+)], cytoplasmic (GPD1, P21695); 1-Acyl-sn-glycerol-3-phosphate acyltransferase epsilon (AGPAT5, Q9NUQ2); Phosphatidate cytidylyltransferase 2 (CDS2, O95674); CDP-diacylglycerol--glycerol-3-phosphate 3-phosphatidyltransferase, mitochondrial (PGS1, Q32NB8); Phosphatidylglycerophosphatase and protein-tyrosine phosphatase 1 (PTPMT1, Q8WUK0); Cardiolipin synthase (CRLS1, Q9UJA2); Glycerol-3-phosphate acyltransferase

Genes in the diagram:
GPAM

Metabolites:
CDP-DG(10:0/14:0); CDP-DG(a-15:0/i-17:0); Coenzyme A; Cytidine monophosphate; Cytidine triphosphate; Decanoyl-CoA; Dihydroxyacetone phosphate; Glycerol 3-phosphate; Hydrogen Ion; LysoPA(10:0/0:0); NAD; NADH; PA(10:0/14:0); PG(16:0/16:0); PGP(10:0/14:0); Phosphate; Pyrophosphate; Tetradecanoyl-CoA ; Water

References:
PMID 16678169, PMID 21173190, PMID 22409430, PMID 18238778, PMID 16460752, PMID 24549054, PMID 7772607, PMID 14702039, PMID 17974005